Cardiolipin Biosynthesis CL(i-12:0/a-17:0/i-13:0/a-15:0)[rac] (SMP0367245)

Organism: Homo sapiens
Category: Metabolite Pathway / Metabolic

Description:
Cardiolipin (CL) is an important component of the inner mitochondrial membrane where it constitutes about 20% of the total lipid composition. It is essential for the optimal function of numerous enzymes that are involved in mitochondrial energy metabolism (Wikipedia). Cardiolipin biosynthesis occurs mainly in the mitochondria, but there also exists an alternative synthesis route for CDP-diacylglycerol that takes place in the endoplasmic reticulum. This second route may supplement this pathway. All membrane-localized enzymes are coloured dark green in the image. First, dihydroxyacetone phosphate (or glycerone phosphate) from glycolysis is used by the cytosolic enzyme glycerol-3-phosphate dehydrogenase [NAD(+)] to synthesize sn-glycerol 3-phosphate. Second, the mitochondrial outer membrane enzyme glycerol-3-phosphate acyltransferase esterifies an acyl-group to the sn-1 position of sn-glycerol 3-phosphate to form 1-acyl-sn-glycerol 3-phosphate (lysophosphatidic acid or LPA). Third, the enzyme 1-acyl-sn-glycerol-3-phosphate acyltransferase converts LPA into phosphatidic acid (PA or 1,2-diacyl-sn-glycerol 3-phosphate) by esterifying an acyl-group to the sn-2 position of the glycerol backbone. PA is then transferred to the inner mitochondrial membrane to continue cardiolipin synthesis. Fourth, magnesium-dependent phosphatidate cytidylyltransferase catalyzes the conversion of PA into CDP-diacylglycerol. Fifth, CDP-diacylglycerol--glycerol-3-phosphate 3-phosphatidyltransferase synthesizes phosphatidylglycerophosphate (PGP). Sixth, phosphatidylglycerophosphatase and protein-tyrosine phosphatase dephosphorylates PGP to form phosphatidylglycerol (PG). Last, cardiolipin synthase catalyzes the synthesis of cardiolipin by transferring a phosphatidyl group from a second CDP-diacylglycerol to PG. It requires a divalent metal cation cofactor.

Proteins:
Glycerol-3-phosphate dehydrogenase [NAD(+)], cytoplasmic (GPD1, P21695); 1-Acyl-sn-glycerol-3-phosphate acyltransferase epsilon (AGPAT5, Q9NUQ2); Phosphatidate cytidylyltransferase 2 (CDS2, O95674); CDP-diacylglycerol--glycerol-3-phosphate 3-phosphatidyltransferase, mitochondrial (PGS1, Q32NB8); Phosphatidylglycerophosphatase and protein-tyrosine phosphatase 1 (PTPMT1, Q8WUK0); Cardiolipin synthase (CRLS1, Q9UJA2); Glycerol-3-phosphate acyltransferase

Genes in the diagram:
GPAM

Metabolites:
Anteisoheptadecanoyl-CoA; CDP-DG(i-12:0/a-17:0); CDP-DG(i-13:0/a-15:0); Coenzyme A; Cytidine monophosphate; Cytidine triphosphate; Dihydroxyacetone phosphate; Glycerol 3-phosphate; Hydrogen Ion; Isododecanoyl-CoA; LysoPA(i-12:0/0:0); NAD; NADH; PA(i-12:0/a-17:0); PG(16:0/16:0); PGP(i-12:0/a-17:0); Phosphate; Pyrophosphate; Water

Reactions among these elements:
1. Dihydroxyacetone phosphate + NADH => Glycerol 3-phosphate + NAD; enzyme: Glycerol-3-phosphate dehydrogenase [NAD(+)], cytoplasmic (GPD1)
2. Isododecanoyl-CoA + Glycerol 3-phosphate => Coenzyme A + LysoPA(i-12:0/0:0); enzyme: Glycerol-3-phosphate acyltransferase (GPAM)
3. LysoPA(i-12:0/0:0) + Anteisoheptadecanoyl-CoA => PA(i-12:0/a-17:0) + Coenzyme A; enzyme: 1-Acyl-sn-glycerol-3-phosphate acyltransferase epsilon (AGPAT5)
4. Cytidine triphosphate + PA(i-12:0/a-17:0) => Pyrophosphate + CDP-DG(i-12:0/a-17:0); enzyme: Phosphatidate cytidylyltransferase 2 (CDS2)
5. CDP-DG(i-12:0/a-17:0) + Glycerol 3-phosphate => PGP(i-12:0/a-17:0) + Cytidine monophosphate; enzyme: CDP-diacylglycerol--glycerol-3-phosphate 3-phosphatidyltransferase, mitochondrial (PGS1)

References:
PMID 16678169, PMID 21173190, PMID 22409430, PMID 18238778, PMID 24549054, PMID 7772607, PMID 14702039, PMID 17974005